1739529.0 (lanl/friendlyNets): Biotin metabolism
Organism: Porphyromonas sp. HMSC077F02
6 reactions and 4 genes.
The model file names no subsystems; reactions are grouped by the subsystem or pathway that their identifiers have in BiGG, VMH, KEGG or MetaCyc, so a group may be only a fragment of its pathway.

1. Biotin:CoA ligase (AMP-forming), EC 6.2.1.11, 6.3.4.10, 6.3.4.11
   BIOT + ATP → PPi + Biotinyl-5-AMP  (cytosol)
   Genes: WP_070706634.1

2. Biotinyl-5'-AMP:apo-[carboxylase] ligase (AMP-forming), EC 6.3.4.10, 6.3.4.11, 6.3.4.15
   Biotinyl-5-AMP + Apo-[carboxylase] ⇌ Holo-[carboxylase] + AMP + H+  (cytosol)
   Genes: WP_070706634.1

3. 6-Carboxyhexanoyl-CoA:L-alanine C-carboxyhexanoyltransferase (decarboxylating), EC 2.3.1.47
   Pimeloyl-CoA + L-Alanine + H+ → CoA + CO2 + 8-Amino-7-oxononanoate  (cytosol)
   Genes: WP_070708181.1

4. S-Adenosyl-L-methionine:8-amino-7-oxononanoate aminotransferase, EC 2.6.1.62
   8-Amino-7-oxononanoate + S-Adenosyl-L-methionine ⇌ 7-8-Diaminononanoate + S-Adenosyl-4-methylthio-2-oxobutanoate  (cytosol)
   Genes: WP_070708212.1

5. 7,8-Diaminononanoate:carbon-dioxide cyclo-ligase, EC 6.3.3.3
   ATP + CO2 + 7-8-Diaminononanoate → Dethiobiotin + ADP + Phosphate + 3 H+  (cytosol)
   Genes: WP_070708186.1

6. RXN-11484, EC 2.3.1.47
   7-Hydroxy-7-oxoheptanoyl-[acyl-carrier protein] + L-Alanine + H+ → CO2 + 8-Amino-7-oxononanoate + ACP  (cytosol)
   Genes: WP_070708181.1